One subsystem of Model Exported from COBRA Toolbox (emilpaulitz/PCM), a genome-scale metabolic model of Arabidopsis thaliana: 3 reactions and 6 genes.

1. L-Isoleucine:2-oxoglutarate aminotransferase, EC 2.6.1.42
   alpha-Ketoglutarate, 2-Oxoglutarate + H+, proton + L-Isoleucine ⇌ Glutamate + (S)-3-Methyl-2-oxopentanoic acid  (chloroplast)
   Genes: LOC11434910

2. (R)-2,3-Dihydroxy-3-methylpentanoate hydro-lyase, EC 4.2.1.9
   (R)-2,3-Dihydroxy-3-methylpentanoate → H2O, water + (S)-3-Methyl-2-oxopentanoic acid  (chloroplast)
   Genes: LOC11422645 or lcl_NC_053043.1_prot_XP_003597071.1_3853

3. pyruvate:2-oxobutanoate acetaldehydetransferase (decarboxylating), EC 2.2.1.6
   Pyruvate + 2 H+, proton + 2-Oxobutanoate → CO2, carbon dioxide + (S)-2-Aceto-2-hydroxybutanoate  (chloroplast)
   Genes: LOC11421182 or LOC11425585 or lcl_NC_053044.1_prot_XP_003602806.1_4703

Genes: LOC11434910, LOC11422645, lcl_NC_053043.1_prot_XP_003597071.1_3853, LOC11421182, LOC11425585, lcl_NC_053044.1_prot_XP_003602806.1_4703

Subsystem: MetaCyc:L-isoleucine biosynthesis I (from threonine)